One subsystem of Generated by homology with MetaCyc database (JunGeng/Microbiota-D3), a genome-scale metabolic model of Megasphaera elsdenii: 3 reactions and 4 genes.

1. inosine monophosphate cyclohydrolase;IMP cyclohydrolase, EC 3.5.4.10
   IMP + H2O <-> 5-formamido-1-(5-phospho-D-ribosyl)-imidazole-4-carboxamide  (system)
   Genes: WP_014016575.1 or WP_054336286.1

2. phosphoribosylaminoimidazole-succinocarboxamide synthase;phosphoribosylamidoimidazole-succinocarboxamide synthetase, EC 6.3.2.6
   ATP + L-aspartate + 5-amino-1-(5-phospho-D-ribosyl)imidazole-4-carboxylate -> ADP + 5'-phosphoribosyl-4-(N-succinocarboxamide)-5-aminoimidazole + H+ + phosphate  (system)
   Genes: WP_014016541.1

3. adenylosuccinate lyase;SAICAR lyase;5'-phosphoribosyl-4-(N-succinocarboxamide)-5-aminoimidazole lyase, EC 4.3.2.2
   5'-phosphoribosyl-4-(N-succinocarboxamide)-5-aminoimidazole <-> 5-amino-1-(5-phospho-D-ribosyl)imidazole-4-carboxamide + fumarate  (system)
   Genes: WP_022498349.1

Subsystem: inosine-5'-phosphate biosynthesis III